One subsystem of model (rangel10/tesis-repo), a genome-scale metabolic model of Saccharomyces cerevisiae S288C: 14 reactions and 11 genes.

- FMN + H2O -> Phosphate + Riboflavin in the extracellular space. Acid phosphatase  extracellular  secreted (EC 3.1.3.102, 3.1.3.2), encoded by PHO5 [YBR093C] or PHO11 [YAR071W].
- D-Ribulose 5-phosphate -> Formate + 3,4-dihydroxy-2-butanone 4-phosphate + H+ in the cytosol. 3,4-Dihydroxy-2-butanone-4-phosphate synthase (EC 4.1.99.12), encoded by RIB3 [YDR487C].
- 4-(1-D-Ribitylamino)-5-aminouracil + 3,4-dihydroxy-2-butanone 4-phosphate -> 6,7-Dimethyl-8-(1-D-ribityl)lumazine + 2 H2O + Phosphate in the cytosol. Riboflavin synthase (EC 2.5.1.78, 2.5.1.9), encoded by RIB4 [YOL143C].
- 2 6,7-Dimethyl-8-(1-D-ribityl)lumazine -> 4-(1-D-Ribitylamino)-5-aminouracil + Riboflavin in the cytosol. Riboflavin synthase (EC 2.5.1.9), encoded by RIB5 [YBR256C].
- ATP + Riboflavin -> ADP + FMN + H+ in the cytosol. Riboflavin kinase (EC 2.7.1.26), encoded by FMN1 [YDR236C].
- ATP + FMN + H+ -> Flavin adenine dinucleotide oxidized + Diphosphate in the cytosol. FMN adenylyltransferase (EC 2.7.7.2), encoded by FAD1 [YDL045C].
- FMN + H+ + Nicotinamide adenine dinucleotide - reduced -> Reduced FMN + Nicotinamide adenine dinucleotide in the cytosol. FMN reductase (EC 1.5.1.-, 1.5.1.36, 1.5.1.39), encoded by LOT6 [YLR011W].
- FMN + H+ + Nicotinamide adenine dinucleotide phosphate - reduced -> Reduced FMN + Nicotinamide adenine dinucleotide phosphate in the cytosol. FMN reductase (EC 1.5.1.-, 1.5.1.38, 1.5.1.39), encoded by LOT6 [YLR011W].
- GTP + 3 H2O -> 2 5 Diamino 6 hydroxy 4 5 phosphoribosylamino pyrimidine + Formate + 2 H+ + Diphosphate in the cytosol. GTP cyclohydrolase II, encoded by RIB1 [YBL033C].
- 2 5 Diamino 6 hydroxy 4 5 phosphoribosylamino pyrimidine + H+ + Nicotinamide adenine dinucleotide phosphate - reduced -> 2 5 diamino 6 ribitylamino 4 3H pyrimidinone 5 phosphate + Nicotinamide adenine dinucleotide phosphate in the cytosol. 2 5 diamino 6 ribosylamino 4 3H  pyrimidinone 5  phosphate reductase  nadph, encoded by RIB7 [YBR153W].
- 2 5 diamino 6 ribitylamino 4 3H pyrimidinone 5 phosphate + H2O + H+ -> 5-Amino-6-(5'-phosphoribitylamino)uracil + Ammonium in the cytosol. 2 5 diamino 6 ribitylamino 4 3H  pyrimidinone 5  phosphate deaminase, encoded by RIB2 [YOL066C].
- 5-Amino-6-(5'-phosphoribitylamino)uracil + H2O -> 4-(1-D-Ribitylamino)-5-aminouracil + Phosphate in the cytosol. Pyrimidine phosphatase (EC 3.1.3.-, 3.1.3.104), no gene assigned.
- ATP + Riboflavin -> ADP + FMN + H+ in the mitochondrion. Riboflavin kinase  mitochondrial (EC 2.7.1.26), encoded by FMN1 [YDR236C].
- ATP + FMN + H+ -> Flavin adenine dinucleotide oxidized + Diphosphate in the mitochondrion. FMN adenylyltransferase (EC 2.7.7.2), no gene assigned.

Genes: PHO5, PHO11, RIB3, RIB7, RIB2, RIB1, FAD1, LOT6, FMN1, RIB4, RIB5

Subsystem: Riboflavin Metabolism